Cardiolipin Biosynthesis CL(18:1(11Z)/18:3(9Z,12Z,15Z)/20:4(8Z,11Z,14Z,17Z)/20:4(8Z,11Z,14Z,17Z)) (SMP0099653, PW100676)

Organism: Drosophila melanogaster
Category: Metabolic

Description
Cardiolipin (CL) is an important component of the inner mitochondrial membrane where it constitutes about 20% of the total lipid composition. It is essential for the optimal function of numerous enzymes that are involved in mitochondrial energy metabolism (Wikipedia). Cardiolipin biosynthesis occurs mainly in the mitochondria, but there also exists an alternative synthesis route for CDP-diacylglycerol that takes place in the endoplasmic reticulum. This second route may supplement this pathway. All membrane-localized enzymes are coloured dark green in the image. First, dihydroxyacetone phosphate (or glycerone phosphate) from glycolysis is used by the cytosolic enzyme glycerol-3-phosphate dehydrogenase [NAD(+)] to synthesize sn-glycerol 3-phosphate. Second, the mitochondrial outer membrane enzyme glycerol-3-phosphate acyltransferase esterifies an acyl-group to the sn-1 position of sn-glycerol 3-phosphate to form 1-acyl-sn-glycerol 3-phosphate (lysophosphatidic acid or LPA). Third, the enzyme 1-acyl-sn-glycerol-3-phosphate acyltransferase converts LPA into phosphatidic acid (PA or 1,2-diacyl-sn-glycerol 3-phosphate) by esterifying an acyl-group to the sn-2 position of the glycerol backbone. PA is then transferred to the inner mitochondrial membrane to continue cardiolipin synthesis. Fourth, magnesium-dependent phosphatidate cytidylyltransferase catalyzes the conversion of PA into CDP-diacylglycerol. Fifth, CDP-diacylglycerol--glycerol-3-phosphate 3-phosphatidyltransferase synthesizes phosphatidylglycerophosphate (PGP). Sixth, phosphatidylglycerophosphatase and protein-tyrosine phosphatase dephosphorylates PGP to form phosphatidylglycerol (PG). Last, cardiolipin synthase catalyzes the synthesis of cardiolipin by transferring a phosphatidyl group from a second CDP-diacylglycerol to PG. It requires a divalent metal cation cofactor.

Proteins
Phosphatidate cytidylyltransferase (CdsA-RA, B6IDT4); BcDNA.GH07066 (mino, Q9Y137); 1-acyl-sn-glycerol-3-phosphate acyltransferase (Agpat1, Q9VYJ4); Glycerol-3-phosphate dehydrogenase [NAD(+)], cytoplasmic (Gpdh, Q9VML0); CDP-diacylglycerol--glycerol-3-phosphate 3-phosphatidyltransferase (PL D, Q9VE36); Phosphatidylglycerophosphatase and protein-tyrosine phosphatase 1 (PTPMT1, Q9VCI6); Probable cardiolipin synthase (CMP-forming) (CLS, Q9VBN4)

Metabolites
CDP-DG(18:1(11Z)/18:3(9Z,12Z,15Z)); CDP-DG(20:4(8Z,11Z,14Z,17Z)/20:4(8Z,11Z,14Z,17Z)); CL(18:1(11Z)/18:3(9Z,12Z,15Z)/20:4(8Z,11Z,14Z,17Z)/20:4(8Z,11Z,14Z,17Z)); Coenzyme A; Cytidine monophosphate; Cytidine triphosphate; Dihydroxyacetone phosphate; Glycerol 3-phosphate; Hydrogen Ion; LPA(18:1(11Z)/0:0); NAD; NADH; PA(18:1(11Z)/18:3(9Z,12Z,15Z)); PG(18:1(11Z)/18:3(9Z,12Z,15Z)); PGP(18:1(11Z)/18:3(9Z,12Z,15Z)); Phosphate; Pyrophosphate; Water; alpha-Linolenoyl-CoA; cis-Vaccenoyl-CoA

Reactions
1. NADH + Dihydroxyacetone phosphate + Hydrogen Ion => NAD + Glycerol 3-phosphate; catalysed by Glycerol-3-phosphate dehydrogenase [NAD(+)], cytoplasmic (Gpdh)
2. Glycerol 3-phosphate + cis-Vaccenoyl-CoA => Coenzyme A + LPA(18:1(11Z)/0:0); catalysed by BcDNA.GH07066 (mino)
3. alpha-Linolenoyl-CoA + LPA(18:1(11Z)/0:0) => Coenzyme A + PA(18:1(11Z)/18:3(9Z,12Z,15Z)); catalysed by 1-acyl-sn-glycerol-3-phosphate acyltransferase (Agpat1)
4. Transport: PA(18:1(11Z)/18:3(9Z,12Z,15Z)) [Mitochondrial Outer Membrane] => PA(18:1(11Z)/18:3(9Z,12Z,15Z)) [Mitochondrial Inner Membrane]
5. Cytidine triphosphate + PA(18:1(11Z)/18:3(9Z,12Z,15Z)) => CDP-DG(18:1(11Z)/18:3(9Z,12Z,15Z)) + Pyrophosphate; catalysed by Phosphatidate cytidylyltransferase (CdsA-RA); EC 2.7.7.41
6. CDP-DG(18:1(11Z)/18:3(9Z,12Z,15Z)) + Glycerol 3-phosphate => Cytidine monophosphate + PGP(18:1(11Z)/18:3(9Z,12Z,15Z)); catalysed by CDP-diacylglycerol--glycerol-3-phosphate 3-phosphatidyltransferase (PL D); EC 2.7.8.5
7. Water + PGP(18:1(11Z)/18:3(9Z,12Z,15Z)) => PG(18:1(11Z)/18:3(9Z,12Z,15Z)) + Phosphate; catalysed by Phosphatidylglycerophosphatase and protein-tyrosine phosphatase 1 (PTPMT1)
8. PG(18:1(11Z)/18:3(9Z,12Z,15Z)) + CDP-DG(20:4(8Z,11Z,14Z,17Z)/20:4(8Z,11Z,14Z,17Z)) => Cytidine monophosphate + CL(18:1(11Z)/18:3(9Z,12Z,15Z)/20:4(8Z,11Z,14Z,17Z)/20:4(8Z,11Z,14Z,17Z)); catalysed by Probable cardiolipin synthase (CMP-forming) (CLS)

Linked pathways
Glycolysis via Dihydroxyacetone phosphate